One subsystem of AGORA2 Ruminococcaceae nov ERR1022313, a genome-scale metabolic model of Ruminococcaceae nov ERR1022313, version 2.01: 4 reactions and 8 genes.

reaction | equation | compartment | EC | gene rule | PMID
5 carboxymethyl 2 hydroxymuconate delta isomerase | 5-Carboxymethyl-2-hydroxymuconate <=> 5-Carboxy-2-oxohept-3-enedioate | cytosol | 5.3.3.10 | ERR1022313.contigs.RAST.CDS.3410 | -
prephenate dehydrogenase | NAD+ + Prephenate => 3-(4-hydroxyphenyl)pyruvate + CO2 + NADH | cytosol | 1.3.1.12 | ERR1022313.contigs.RAST.CDS.5470 or ERR1022313.contigs.RAST.CDS.1367 | -
Tyrosine Transaminase | 2-Oxoglutarate + L-tyrosine <=> 3-(4-hydroxyphenyl)pyruvate + L-glutamate | cytosol | 2.6.1.1, 2.6.1.5, 2.6.1.57, 2.6.1.9 | (ERR1022313.contigs.RAST.CDS.4615 or ERR1022313.contigs.RAST.CDS.2796 or ERR1022313.contigs.RAST.CDS.2483) or ((ERR1022313.contigs.RAST.CDS.4941 or ERR1022313.contigs.RAST.CDS.3907) and unknown gene) | -
PrephenateNADP+ oxidoreductase(decarboxylating) | NADP+ + Prephenate => 3-(4-hydroxyphenyl)pyruvate + CO2 + NADPH | cytosol | 1.3.1.13 | ERR1022313.contigs.RAST.CDS.1367 or ERR1022313.contigs.RAST.CDS.5470 | -

Subsystem: Tyrosine metabolism